One subsystem of blankName (saracardoso/Metabolic_Models), a genome-scale metabolic model of Homo sapiens: 53 reactions and 40 genes.

1. MAR04681, EC 4.1.1.28
   H+ + phenylalanine -> CO2 + phenethylamine  (cytosol)
   Genes: DDC Closed in the default model.

2. MAR04682, EC 1.4.3.4, 1.4.3.21
   H2O + O2 + phenethylamine -> H+ + H2O2 + NH3 + phenylacetaldehyde  (cytosol)
   Genes: AOC1 or MAOB or AOC3 or AOC2 or MAOA Closed in the default model.

3. MAR04683, EC 1.2.1.5, 1.2.1.39
   H2O + NAD+ + phenylacetaldehyde -> 2 H+ + NADH + phenylacetate  (cytosol)
   Genes: ALDH3B1 or ALDH3A1 or ALDH3B2 or ALDH1A3
   Evidence: PMID 15230339 Closed in the default model.

4. MAR04686, EC 1.2.1.5
   2 H+ + NADPH + phenylacetate -> H2O + NADP+ + phenylacetaldehyde  (cytosol)
   Genes: ALDH3B1 or ALDH3A1 or ALDH3B2 or ALDH1A3
   Evidence: PMID 17379813, 18621017 Closed in the default model.

5. Formation of Tyraminium
   H+ + NADPH + O2 + phenethylamine -> H2O + NADP+ + tyramine  (cytosol)
   Evidence: PMID 23683503 Closed in the default model.

6. MAR08535, EC 2.8.2.1
   PAPS + tyramine -> H+ + PAP + tyramine-O-sulfate  (cytosol)
   Genes: SULT1A1 or SULT1A2 or SULT1A4 or SULT1A3 Closed in the default model.

7. Formation of Dopamine
   H+ + NADPH + O2 + tyramine -> dopamine + H2O + NADP+  (cytosol)
   Evidence: PMID 23683503 Closed in the default model.

8. MAR07689, EC 2.8.2.1
   dopamine + PAPS -> dopamine-3-O-sulfate + H+ + PAP  (cytosol)
   Genes: SULT1A1 or SULT1A2 or SULT1A4 or SULT1A3

9. Dopamine 4-O-Sulfotransferase, EC 2.8.2.1
   dopamine + PAPS -> H+ + PAP + Dopamine 4-O-Sulphate  (cytosol)
   Genes: SULT1A1 or SULT1A3
   Evidence: PMID 23683503

10. Dopamine 4-O-Glucuronidation, EC 2.4.1.17
   dopamine + UDP-glucuronate -> H+ + UDP + Dopamine-4-O-Glucuronide  (cytosol)
   Genes: (CHPF and CHSY1) or CSGALNACT1 or CSGALNACT2 or CHSY3
   Evidence: PMID 19116261 Closed in the default model.

11. Dopamine 3-O-Glucuronidation, EC 2.4.1.17
   dopamine + UDP-glucuronate -> H+ + UDP + Dopamine-3-O-Glucuronide  (cytosol)
   Genes: (CHPF and CHSY1) or CSGALNACT1 or CSGALNACT2 or CHSY3
   Evidence: PMID 23683503 Closed in the default model.

12. Tyrosinase: Dopamine Oxidation, EC 1.14.18.1
   2 dopamine + O2 -> 2 dopamine-O-quinone + 2 H2O  (cytosol)
   Genes: TYR
   Evidence: PMID 10563835 Closed in the default model.

13. Dopamine-O-Quinone Cysteine Addition
   cysteine + dopamine-O-quinone -> 5-S-Cysteinyldopamine  (cytosol)
   Evidence: PMID 9952424 Closed in the default model.

14. MAR04702, EC 4.1.1.-
   homogentisate + NADPH + O2 -> CO2 + gentisate aldehyde + H2O + NADP+  (cytosol)

15. MAR04703, EC 1.2.1.29
   gentisate aldehyde + H2O + NAD+ -> 2,5-dihydroxybenzoate + 2 H+ + NADH  (cytosol)
   Genes: AOX1
   Evidence: PMID 11569919, 16143537

16. MAR04704, EC 1.2.3.1
   gentisate aldehyde + H2O + O2 -> 2,5-dihydroxybenzoate + H+ + H2O2  (cytosol)
   Genes: AOX1
   Evidence: PMID 11569919, 16143537 Closed in the default model.

17. MAR07701, EC 1.11.1.-, 1.6.3.1
   H+ + NADPH + O2 -> H2O2 + NADP+  (cytosol)
   Genes: DUOX1 or DUOX2 Closed in the default model.

18. MAR08094
   noradrenaline + PAPS -> H+ + norepinephrine sulfate + PAP  (cytosol)
   Genes: SULT1A3

19. MAR08529, EC 1.4.3.6, 1.4.3.21, 1.4.3.22
   H2O + methylamine + O2 -> formaldehyde + H+ + H2O2 + NH3  (cytosol)
   Genes: AOC1 or AOC3 or AOC2 Closed in the default model.

20. MAR03935, EC 4.4.1.22
   formaldehyde + GSH <-> hydroxymethylglutathione  (cytosol)
   Genes: HMGCL

21. MAR08530, EC 1.1.1.1
   formaldehyde + GSH + NAD+ <-> formylglutathione + H+ + NADH  (cytosol)
   Genes: ADHFE1 or ADH6 or ADH1A or ADH7 or ADH1B or ADH5 or ADH4 or ADH1C

22. MAR08534, EC 2.8.2.1
   PAPS + triiodothyronine -> 3,5,3-triiodothyronine-4-sulfate + H+ + PAP  (cytosol)
   Genes: SULT1A1 or SULT1A2 or SULT1A4 or SULT1A3 Closed in the default model.

23. MAR08537, EC 1.14.16.2
   O2 + tetrahydrobiopterin + tyrosine -> 4alpha-hydroxytetrahydrobiopterin + L-dopa  (cytosol)
   Genes: TH Closed in the default model.

24. MAR08542, EC 1.14.18.1
   2 L-dopa + O2 -> 2 H2O + 2 L-dopaquinone  (cytosol)
   Genes: TYR Closed in the default model.

25. MAR08541, EC 1.14.18.1
   O2 + 2 tyrosine -> 2 L-dopa  (cytosol)
   Genes: TYR Closed in the default model.

26. Methylamine Oxidase, EC 1.4.3.6
   H2O + methylamine + O2 -> formaldehyde + H2O2 + NH4+  (cytosol)
   Genes: AOC1 or AOC3 or AOC2
   Evidence: PMID 11136547, 14715500, 9131641 Closed in the default model.

27. Acetylation of Tyrosine, EC 2.3.1.1
   acetyl-CoA + tyrosine -> CoA + H+ + N-Acetyl-Tyrosine  (mitochondria)
   Evidence: PMID 7705801, 2507878, 11005799 Closed in the default model.

28. Alternative Route for Formation of Succinylacetone, from Fumarylacetoacetate
   fumarylacetoacetate + H+ + NADH -> NAD+ + Succinyl-Acetoacetate  (cytosol)
   Evidence: PMID 270706, 8790725, 12052898, 16448836, 7246125, 8776026

29. Alternative Route for Formation of Succinylacetone, from Succinyl-Acetoacetate
   H+ + Succinyl-Acetoacetate -> CO2 + Succinylacetone  (cytosol)
   Evidence: PMID 270706, 8790725, 12052898, 16448836, 7246125, 8776026

30. Alternative Route for Formation of Succinylacetone, from Maleylacetoacetate
   4-maleylacetoacetate + H+ + NADH -> NAD+ + Succinyl-Acetoacetate  (cytosol)
   Evidence: PMID 270706, 8790725, 12052898, 16448836, 7246125, 8776026 Closed in the default model.

31. Formation of Vanilpyruvic Acid from Vanilalanine, EC 2.6.1.2
   3-O-methyldopa + AKG -> glutamate + Vanilpyruvic Acid  (cytosol)
   Genes: GPT2 or GPT Closed in the default model.

32. Formation of Vanil-Lactate
   H+ + NADH + Vanilpyruvic Acid -> NAD+ + Vanil-Lactate  (cytosol) Closed in the default model.

33. Acetylation of 3-Methoxy-Tyrosine
   acetyl-CoA + 3-O-methyldopa -> CoA + H+ + N-Acetylvanilalanine  (mitochondria) Closed in the default model.

34. 3, 4-Dihydroxyphenylethanol:NADP+ Reductase, EC 1.1.1.2
   3,4-dihydroxyphenylacetaldehyde + H+ + NADPH -> NADP+ + 3,4-Dihydroxyphenylethanol  (cytosol)
   Genes: AKR1A1
   Evidence: PMID 10797558

35. Gamma-Glutamyltransferase, EC 2.3.2.2
   H2O + 5-S-glutathionyl-L-dopa -> glutamate + 5-S-Cysteinylglycine Dopa  (extracellular)
   Genes: GGT5
   Evidence: PMID 9195564 Closed in the default model.

36. Cysteinylglycine Dipeptidase
   H2O + 5-S-Cysteinylglycine Dopa -> glycine + 5-S-cysteinyldopa  (extracellular)
   Evidence: PMID 9195564 Closed in the default model.

37. MAR04685, EC 1.2.1.5, 1.2.1.39
   H2O + NAD+ + phenylacetaldehyde -> 2 H+ + NADH + phenylacetate  (mitochondria)
   Genes: ALDH3B1 or ALDH3A1 or ALDH3B2 or ALDH1A3
   Evidence: PMID 15230339 Closed in the default model.

38. MAR04687, EC 1.2.1.5
   2 H+ + NADPH + phenylacetate -> H2O + NADP+ + phenylacetaldehyde  (mitochondria)
   Genes: ALDH3B1 or ALDH3A1 or ALDH3B2 or ALDH1A3
   Evidence: PMID 17379813, 18621017 Closed in the default model.

39. MAR06988, EC 1.11.1.8
   2 H+ + H2O2 + 2 iodide -> 2 H2O + iodine  (cytosol)
   Genes: TPO

40. MAR08543, EC 1.11.1.8
   3-iodo-L-tyrosine + iodine -> 3,5-diiodo-L-tyrosine + H+ + iodide  (cytosol)
   Genes: TPO

41. MAR08544, EC 1.11.1.8
   iodine + tyrosine -> 3-iodo-L-tyrosine + H+ + iodide  (cytosol)
   Genes: TPO

42. MAR08533, EC 1.14.18.1
   2 2-carboxy-2,3-dihydro-5,6-dihydroxyindole + O2 -> 2 H2O + 2 L-dopachrome  (cytosol)
   Genes: TYR Closed in the default model.

43. MAR09733
   H+ + L-dopachrome -> CO2 + 5,6-dihydroxyindole  (cytosol) Closed in the default model.

44. MAR09734, EC 1.14.18.1
   O2 + 2 5,6-dihydroxyindole -> 2 H2O + 2 indole-5,6-quinone  (cytosol)
   Genes: TYR Closed in the default model.

45. MAR08540
   5,6-dihydroxyindole-2-carboxylate + O2 + indole-5,6-quinone -> H2O + eumelanin  (cytosol) Closed in the default model.

46. RE3198C
   H+ + L-dopachrome + NADH -> 2-carboxy-2,3-dihydro-5,6-dihydroxyindole + NAD+  (cytosol)
   Evidence: PMID 11744399 Closed in the default model.

47. L-Dopachrome Decarboxylation
   H+ + L-dopachrome -> CO2 + dopaminochrome  (cytosol)
   Evidence: PMID 23683503 Closed in the default model.

48. 2, 3-Dihydro-1H-Indole-5, 6-Dione Tautomerization
   2,3-Dihydro-1H-Indole-5,6-Dione <-> dopaminochrome  (cytosol)

49. Tyrosinase: 5, 6-Dihydroxyindole Oxygen Oxidoreductase, EC 1.14.18.1
   2 dopaminochrome + O2 -> 2 H2O + 2 indole-5,6-quinone  (cytosol)
   Genes: TYR
   Evidence: PMID 24548101 Closed in the default model.

50. Leukoaminochrome Autoxidation
   leukoaminochrome + O2 -> H2O2 + 2,3-Dihydro-1H-Indole-5,6-Dione  (cytosol)
   Evidence: PMID 22966478

51. Dt-Diaphorase: NADP Quinone Oxireductase
   H+ + NADPH + 2,3-Dihydro-1H-Indole-5,6-Dione -> leukoaminochrome + NADP+  (cytosol)
   Genes: NQO1
   Evidence: PMID 22966478 Closed in the default model.

52. Dt-Diaphorase: NAD Quinone Oxireductase
   H+ + NADH + 2,3-Dihydro-1H-Indole-5,6-Dione -> leukoaminochrome + NAD+  (cytosol)
   Genes: NQO1
   Evidence: PMID 22966478 Closed in the default model.

53. 2, 3-Dihydro-1H-Indole-5, 6-Dione Glutathione Conjugation, EC 2.5.1.18
   GSH + 2,3-Dihydro-1H-Indole-5,6-Dione -> 4-S-Glutathionyl-5,6-Dihydroxyindoline  (cytosol)
   Genes: GSTM2
   Evidence: PMID 24548101 Closed in the default model.

Subsystem: Tyrosine metabolism